Organism: Mus musculus
Category: Metabolic

Summary:
A triglyceride (TG, triacylglycerol, TAG, or triacylglyceride) is an ester derived from glycerol and three fatty acids. Triglycerides are the main constituents of body fat in humans and other animals, as well as vegetable fat. They are also present in the blood to enable the bidirectional transference of adipose fat and blood glucose from the liver, and are a major component of human skin oils (Wikipedia). De novo biosynthesis of triglycerides is also known as the phosphatidic acid pathway, and it is mainly associated with the liver and adipose tissue. All membrane-localized enzymes are coloured dark green in the image. First, dihydroxyacetone phosphate (or glycerone phosphate) from glycolysis is used by the cytosolic enzyme glycerol-3-phosphate dehydrogenase [NAD(+)] to synthesize sn-glycerol 3-phosphate. Second, the mitochondrial outer membrane enzyme glycerol-3-phosphate acyltransferase esterifies an acyl-group to the sn-1 position of sn-glycerol 3-phosphate to form 1-acyl-sn-glycerol 3-phosphate (lysophosphatidic acid or LPA). The next three steps are localized to the endoplasmic reticulum membrane. The enzyme 1-acyl-sn-glycerol-3-phosphate acyltransferase converts LPA into phosphatidic acid (1,2-diacyl-sn-glycerol 3-phosphate) by esterifying an acyl-group to the sn-2 position of the glycerol backbone. Next, magnesium-dependent phosphatidate phosphatase catalyzes the conversion of phosphatidic acid into diacylglycerol. Last, the enzyme diacylglycerol O-acyltransferase synthesizes triacylglycerol from diacylglycerol and a fatty acyl-CoA.

Proteins:
Diacylglycerol O-acyltransferase 1 (Dgat1, Q9Z2A7); Glycerol-3-phosphate acyltransferase 1, mitochondrial (Gpam, Q61586); Phosphatidate phosphatase LPIN1 (Lpin1, Q91ZP3); 1-acyl-sn-glycerol-3-phosphate acyltransferase beta (Agpat2, Q8K3K7); Glycerol-3-phosphate dehydrogenase [NAD(+)], cytoplasmic (Gpd1, P13707)

Metabolites:
Coenzyme A; DG(16:1(9Z)/16:1(9Z)/0:0); Dihydroxyacetone phosphate; Glycerol 3-phosphate; Hydrogen Ion; LPA(16:1(9Z)/0:0); NAD; NADH; PA(16:1(9Z)/16:1(9Z)); Palmitoleyl-CoA; Phosphate; TG(16:1(9Z)/16:1(9Z)/18:3(9Z,12Z,15Z)); Water; alpha-Linolenoyl-CoA

Reactions:
1. NADH + Dihydroxyacetone phosphate + Hydrogen Ion => NAD + Glycerol 3-phosphate; catalysed by Glycerol-3-phosphate dehydrogenase [NAD(+)], cytoplasmic (Gpd1)
2. Palmitoleyl-CoA + Glycerol 3-phosphate => Coenzyme A + LPA(16:1(9Z)/0:0); catalysed by Glycerol-3-phosphate acyltransferase 1, mitochondrial (Gpam)
3. Transport: LPA(16:1(9Z)/0:0) [Mitochondrial Outer Membrane] => LPA(16:1(9Z)/0:0) [Endoplasmic Reticulum Membrane]
4. LPA(16:1(9Z)/0:0) + Palmitoleyl-CoA => Coenzyme A + PA(16:1(9Z)/16:1(9Z)); catalysed by 1-acyl-sn-glycerol-3-phosphate acyltransferase beta (Agpat2)
5. Water + PA(16:1(9Z)/16:1(9Z)) => DG(16:1(9Z)/16:1(9Z)/0:0) + Phosphate; catalysed by Phosphatidate phosphatase LPIN1 (Lpin1)
6. DG(16:1(9Z)/16:1(9Z)/0:0) + alpha-Linolenoyl-CoA => Coenzyme A + TG(16:1(9Z)/16:1(9Z)/18:3(9Z,12Z,15Z)); catalysed by Diacylglycerol O-acyltransferase 1 (Dgat1)

Linked pathways:
Glycolysis via Dihydroxyacetone phosphate

Pathway: De Novo Triacylglycerol Biosynthesis TG(16:1(9Z)/16:1(9Z)/18:3(9Z,12Z,15Z)) (SMP0065478, PW066488)